De Novo Triacylglycerol Biosynthesis TG(18:3(9Z,12Z,15Z)/18:2(9Z,12Z)/22:6(4Z,7Z,10Z,13Z,16Z,19Z)) (SMP0131848, PW133516)

Organism: Mus musculus
Category: Metabolite Pathway / Metabolic
Propagated by homology from PW016998

Summary
A triglyceride (TG, triacylglycerol, TAG, or triacylglyceride) is an ester derived from glycerol and three fatty acids. Triglycerides are the main constituents of body fat in humans and other animals, as well as vegetable fat. They are also present in the blood to enable the bidirectional transference of adipose fat and blood glucose from the liver, and are a major component of human skin oils. (Wikipedia) De novo biosynthesis of triglycerides is also known as the phosphatidic acid pathway, and it is mainly associated with the liver and adipose tissue. All membrane-localized enzymes are coloured dark green in the image. First, dihydroxyacetone phosphate (or glycerone phosphate) from glycolysis is used by the cytosolic enzyme glycerol-3-phosphate dehydrogenase [NAD(+)] to synthesize sn-glycerol 3-phosphate. Second, the mitochondrial outer membrane enzyme glycerol-3-phosphate acyltransferase esterifies an acyl-group to the sn-1 position of sn-glycerol 3-phosphate to form 1-acyl-sn-glycerol 3-phosphate (lysophosphatidic acid or LPA). The next three steps are localized to the endoplasmic reticulum membrane. The enzyme 1-acyl-sn-glycerol-3-phosphate acyltransferase converts LPA into phosphatidic acid (1,2-diacyl-sn-glycerol 3-phosphate) by esterifying an acyl-group to the sn-2 position of the glycerol backbone. Next, magnesium-dependent phosphatidate phosphatase catalyzes the conversion of phosphatidic acid into diacylglycerol. Last, the enzyme diacylglycerol O-acyltransferase synthesizes triacylglycerol from diacylglycerol and a fatty acyl-CoA.

Reactions among these elements
1. Dihydroxyacetone phosphate + NADH => Glycerol 3-phosphate + NAD; enzyme: Glycerol-3-phosphate dehydrogenase [NAD(+)], cytoplasmic (Gpd1)
2. α-Linolenoyl-CoA + Glycerol 3-phosphate => Coenzyme A + LysoPA(18:3(9Z,12Z,15Z)/0:0); enzyme: Glycerol-3-phosphate acyltransferase (Gpam)
3. LysoPA(18:3(9Z,12Z,15Z)/0:0) + Linoleoyl-CoA => Coenzyme A + PA(18:3(9Z,12Z,15Z)/18:2(9Z,12Z)); enzyme: 1-Acyl-sn-glycerol-3-phosphate acyltransferase
4. PA(18:3(9Z,12Z,15Z)/18:2(9Z,12Z)) + Water => DG(18:3(9Z,12Z,15Z)/18:2(9Z,12Z)/0:0) + Phosphate; enzyme: Phosphatidate phosphatase
5. DG(18:3(9Z,12Z,15Z)/18:2(9Z,12Z)/0:0) + Docosahexaenoyl-CoA => TG(18:3(9Z,12Z,15Z)/18:2(9Z,12Z)/22:6(4Z,7Z,10Z,13Z,16Z,19Z))[iso6] + Coenzyme A; enzyme: Diacylglycerol O-acyltransferase

Proteins
Glycerol-3-phosphate dehydrogenase [NAD(+)], cytoplasmic (Gpd1, P13707); Glycerol-3-phosphate dehydrogenase [NAD(+)], cytoplasmic (Gpd1, Q5DTS5); Glycerol-3-phosphate acyltransferase; 1-acyl-sn-glycerol-3-phosphate acyltransferase

Genes in the diagram
Gpam, Agpat1, Lpin1, Dgat1

Metabolites
Coenzyme A; DG(18:3(9Z,12Z,15Z)/18:2(9Z,12Z)/0:0); Dihydroxyacetone phosphate; Docosahexaenoyl-CoA; Glycerol 3-phosphate; Hydrogen Ion; Linoleoyl-CoA; LysoPA(18:3(9Z,12Z,15Z)/0:0); NAD; NADH; PA(18:3(9Z,12Z,15Z)/18:2(9Z,12Z)); Phosphate; TG(18:3(9Z,12Z,15Z)/18:2(9Z,12Z)/22:6(4Z,7Z,10Z,13Z,16Z,19Z))[iso6]; Water; α-Linolenoyl-CoA

References
PMID 3027100, PMID 3755721, PMID 3015943, PMID 1721057, PMID 16682971, PMID 16141072, PMID 9299423, PMID 14656967, PMID 15367102, PMID 11792863, PMID 11138012